Roseibacterium-elongatum (paromita98/RECONSTRUCTION-OF-GENOME-SCALE-METABOLIC-MODEL): 4-methylphenyl adenosylcobamide biosynthesis from adenosylcobinamide-GDP
Organism: Roseicyclus elongatus
4 reactions.

reaction | equation | compartment | EC | gene rule | PMID
rxn03150_c0: alpha-ribazole 5-phosphate phosphatase | H2O + alpha-Ribazole 5'-phosphate -> Phosphate + alpha-Ribazole | cytosol | 3.1.3.73 | - | -
rxn03538_c0: Adenosylcobalamin 5'-phosphate synthase | alpha-Ribazole + Adenosylcobinamide-GDP <-> H+ + GMP + Calomide | cytosol | 2.7.8.26 | - | -
rxn46006_c0: adenosylcobinamide-GDP ribazoletransferase | Adenosylcobinamide-GDP + N1-(5-Phospho-alpha-D-ribosyl)-5-hydroxybenzimidazole -> H+ + GMP + Coalpha-[alpha-(5-hydroxybenzimidazolyl)]-Cobeta-adenosylcobamide 5'-phosphate | cytosol | 2.7.8.26 | - | -
rxn48494_c0: adenosylcobalamin/?-ribazole phosphatase | H2O + Coalpha-[alpha-(5-hydroxybenzimidazolyl)]-Cobeta-adenosylcobamide 5'-phosphate -> Phosphate + Coalpha-[alpha-(5-hydroxybenzimidazolyl)]-Cobeta-adenosylcobamide | cytosol | 3.1.3.73 | - | -